guanine and guanosine salvage II in an organism or community that the file does not name
Subsystem of BA (cumbof/muODE), a genome-scale metabolic model of an organism or community that the file does not name. It holds 15 reactions and 4 genes.

reaction | equation | compartment | EC | gene rule | PMID
Adenosine ribohydrolase | H2O + Adenosine => Adenine + D-Ribose | cytosol | 3.2.2.1 | AP009256_1_1195 or AP009256_1_1537 | -
Xanthosine ribohydrolase | H2O + Xanthosine <=> D-Ribose + XAN | cytosol | 3.2.2.1 | AP009256_1_1195 or AP009256_1_1537 | -
N-D-ribosylpurine ribohydrolase | H2O + Nebularine <=> D-Ribose + Purine | cytosol | 3.2.2.1 | AP009256_1_1195 or AP009256_1_1537 | -
N-D-ribosylpurine ribohydrolase | H2O + Nebularine <=> Purine + beta-D-Ribofuranose | cytosol | 3.2.2.1 | AP009256_1_1195 or AP009256_1_1537 | -
Adenosine ribohydrolase | H2O + Adenosine <=> Adenine + beta-D-Ribofuranose | cytosol | 3.2.2.1 | AP009256_1_1195 or AP009256_1_1537 | -
AMP:diphosphate phospho-D-ribosyltransferase | PRPP + Adenine => PPi + H+ + AMP | cytosol | 2.4.2.7 | AP009256_1_834 | -
Guanosine ribohydrolase | H2O + Guanosine <=> Guanine + beta-D-Ribofuranose | cytosol | 3.2.2.1 | AP009256_1_1195 or AP009256_1_1537 | -
GMP:diphosphate 5-phospho-alpha-D-ribosyltransferase | PRPP + Guanine => PPi + H+ + GMP | cytosol | 2.4.2.22 | AP009256_1_834 | -
Inosine ribohydrolase | H2O + Inosine <=> HYXN + beta-D-Ribofuranose | cytosol | 3.2.2.1 | AP009256_1_1195 or AP009256_1_1537 | -
Xanthosine ribohydrolase | H2O + Xanthosine <=> XAN + beta-D-Ribofuranose | cytosol | 3.2.2.1 | AP009256_1_1195 or AP009256_1_1537 | -
XMP:pyrophosphate phosphoribosyltransferase | PRPP + XAN => PPi + H+ + XMP | cytosol | 2.4.2.22 | AP009256_1_714 | -
N-Ribosylnicotinamide ribohydrolase | H2O + N-Ribosylnicotinamide => H+ + D-Ribose + Nicotinamide | cytosol | 3.2.2.1 | AP009256_1_1195 or AP009256_1_1537 | -
Guanosine ribohydrolase | H2O + Guanosine => D-Ribose + Guanine | cytosol | 3.2.2.1 | AP009256_1_1195 or AP009256_1_1537 | -
Inosine ribohydrolase | H2O + Inosine => D-Ribose + HYXN | cytosol | 3.2.2.1 | AP009256_1_1195 or AP009256_1_1537 | -
N-ribosylnicotinamide ribohydrolase | H2O + N-Ribosylnicotinamide => H+ + Nicotinamide + beta-D-Ribofuranose | cytosol | 3.2.2.1 | AP009256_1_1195 or AP009256_1_1537 | -

Genes: AP009256_1_834, AP009256_1_1195, AP009256_1_1537, AP009256_1_714